EMBL GEMs Capnocytophaga ochracea DSM 7271: Sterol Biosynthesis
Organism: Capnocytophaga ochracea DSM 7271
3 reactions and 1 gene.
The model file names no subsystems; reactions are grouped by the subsystem or pathway that their identifiers have in BiGG, VMH, KEGG or MetaCyc, so a group may be only a fragment of its pathway.

- GTP + R Mevalonate => GDP + H+ + R 5 Phosphomevalonate in the cytosol. Mevalonate kinase  gtp (EC 2.7.1.36), no gene assigned.
- ATP + R 5 Phosphomevalonate => ADP + R 5 Diphosphomevalonate in the cytosol. Phosphomevalonate kinase (EC 2.7.4.2), no gene assigned.
- ATP + R 5 Diphosphomevalonate => ADP + CO2 + Isopentenyl diphosphate + Phosphate in the cytosol. Diphosphomevalonate decarboxylase (EC 4.1.1.33), encoded by COCH_RS02540.